Vitamin B6 metabolism in Robinsoniella peoriensis
Subsystem of 180332.6 (emmamglass/ProbioticsAndWomensHealth), a genome-scale metabolic model of Robinsoniella peoriensis. It holds 12 reactions and 9 genes.
The model file names no subsystems; reactions are grouped by the subsystem or pathway that their identifiers have in BiGG, VMH, KEGG or MetaCyc, so a group may be only a fragment of its pathway.
The model names genes by KEGG entries, such as ebg:FAI37_18135. These are probably homologs, not this organism's own genes.

reaction | equation | compartment | EC | gene rule | PMID
PYRIDOXINE-4-DEHYDROGENASE-RXN | Pyridoxol + NADP ⇌ Pyridoxal + NADPH + H+ | cytosol | 1.1.1.65 | ebg:FAI37_18135 or hau:Haur_0446 or acm:AciX9_3274 | -
Rxnbwi-11.D | ATP + Pyridoxal ⇌ ADP + Pyridoxal phosphate + H+ | cytosol | 2.7.1.35 | cchv:BTM20_07790 | -
O-Phospho-4-hydroxy-L-threonine phospho-lyase (adding water) | 4-(Phosphonooxy)-threonine + H2O → 4-Hydroxy-L-threonine + Phosphate | cytosol | 4.2.3.1 | bpro:PMF13cell1_03625 | -
Pyridoxine:oxygen oxidoreductase (deaminating) | O2 + Pyridoxol → H2O2 + Pyridoxal | cytosol | 1.1.3.12, 1.4.3.5 | clj:CLJU_c32260 or aui:APT62_02020 | -
Pyridoxamine:oxygen oxidoreductase (deaminating) | PM + H2O + O2 → NH3 + H2O2 + Pyridoxal | cytosol | 1.4.3.5 | clj:CLJU_c32260 or aui:APT62_02020 | -
2.7.1.35 (Plastidal) | ATP + Pyridoxol ⇌ ADP + H+ + Pyridoxine phosphate | cytosol | 2.7.1.-, 2.7.1.35 | cchv:BTM20_07790 | -
1.4.3.5 (Plastidal) | Pyridoxine phosphate + O2 → Pyridoxal phosphate + H2O2 | cytosol | 1.4.3.5 | clj:CLJU_c32260 or aui:APT62_02020 | -
2.7.1.35 (Plastidal) | ATP + PM ⇌ ADP + H+ + Pyridoxamine phosphate | cytosol | 2.7.1.35 | cchv:BTM20_07790 | -
1.4.3.5 (Plastidal) | Pyridoxamine phosphate + H2O + O2 → NH3 + Pyridoxal phosphate + H2O2 | cytosol | 1.4.3.5 | clj:CLJU_c32260 or aui:APT62_02020 | -
O-Phospho-4-hydroxy-L-threonine:2-oxoglutarate aminotransferase | 4-(Phosphonooxy)-threonine + 2-Oxoglutarate ⇌ 2-Oxo-3-hydroxy-4-phosphobutanoate + L-Glutamate | cytosol | 2.6.1.52 | anr:Ana3638_14440 | -
NAD-dependent threonine 4-phosphate dehydrogenase | NAD + 4-(Phosphonooxy)-threonine ⇌ 2-Amino-3-oxo-4-phosphonooxybutyrate + NADH + H+ | cytosol | 1.1.1.262 | rhj:HZY79_12550 | -
rxn05116 | H+ + 2-Amino-3-oxo-4-phosphonooxybutyrate → 3-Amino-2-oxopropyl phosphate + CO2 | cytosol | - | rhj:HZY79_12550 | -

Genes: ebg:FAI37_18135, hau:Haur_0446, acm:AciX9_3274, bpro:PMF13cell1_03625, clj:CLJU_c32260, aui:APT62_02020, cchv:BTM20_07790, anr:Ana3638_14440, rhj:HZY79_12550